Generated by homology with MetaCyc database (JunGeng/Microbiota-D3): phosphinothricin tripeptide biosynthesis
Organism: Anaerobutyricum hallii DSM 3353
3 reactions and 3 genes.

1. N-acetylphophinothricin tripeptide acetyl hydrolase (RXN-10840)
   N-acetylphosphinothricin tripeptide + H2O → acetate + bialaphos  (system)
   Genes: WP_044922846.1
   Evidence: PMID 15574905

2. demethyl-phosphinothricin N-acetyltransferase (RXN-10837), EC 2.3.1.183
   acetyl-CoA + demethyl-L-phosphinothricin → CoA + N-acetyldemethyl-L-phosphinothricin + H+  (system)
   Genes: KDJ91_RS03260 [WP_005343366.1]
   Evidence: PMID 19516340
   KEGG R08871

3. 2-phosphinomethylmalate synthase (RXN-10829), EC 2.3.3.18
   3-(hydroxyphosphinoyl)pyruvate + acetyl-CoA + H2O → CoA + 2-(phosphonoylmethyl)malate + H+  (system)
   Genes: KDJ91_RS04515 [WP_044922976.1]
   Rhea 26069